A KEGG organism pathway
Organism: Shouchella lehensis (Prokaryotes > Bacteria > Bacilli > Shouchella) (part 2 of 2)
Genes are placed on KEGG's reference pathway by orthology. The organism may not use every step.

Reaction sequence 13 (genes listed for only part of it)
Step 2: (S)-4-Amino-5-oxopentanoate => 5-Aminolevulinate. Reaction R02272 (BleG1_1212, BleG1_2618), as in step 2 of reaction sequence 2.
Step 3: 5-Aminolevulinate => Porphobilinogen. Reaction R00036 (BleG1_2619), as in step 3 of reaction sequence 2.
Step 4: Porphobilinogen => Hydroxymethylbilane. Reaction R00084 (BleG1_2621), as in step 4 of reaction sequence 2.
Step 5: Hydroxymethylbilane => Uroporphyrinogen III. Reaction R03165 (BleG1_1424, BleG1_2620, BleG1_0796), as in step 5 of reaction sequence 2.
Step 6: Uroporphyrinogen III => Precorrin 2. 2 S-Adenosyl-L-methionine + Uroporphyrinogen III <=> 2 S-Adenosyl-L-homocysteine + Precorrin 2 (R03194, EC 2.1.1.107). Catalysed by uroporphyrinogen III methyltransferase / synthase: BleG1_0796.
Step 7: Precorrin 2 => Sirohydrochlorin. Precorrin 2 + NAD+ <=> Sirohydrochlorin + NADH + H+ (R03947, EC 1.3.1.76). Catalysed by precorrin-2 dehydrogenase: BleG1_0798.
Step 8: Sirohydrochlorin => Siroheme. Reaction R02864. No gene is listed for this step.

Reaction sequence 14 (genes listed for only part of it)
Step 1: Sulfur-carrier protein => Adenylyl-[sulfur-carrier protein]. Reaction R07459. No gene is listed for this step.
Step 2: Adenylyl-[sulfur-carrier protein] => Thiocarboxy-[sulfur-carrier protein]. [Enzyme]-S-sulfanylcysteine + Adenylyl-[sulfur-carrier protein] + Reduced acceptor <=> AMP + Thiocarboxy-[sulfur-carrier protein] + [Enzyme]-cysteine + Acceptor (R07461, EC 2.8.1.4). Catalysed by tRNA uracil 4-sulfurtransferase: BleG1_2742.
Step 3: New starting compound: Glycine => Iminoglycine. Glycine + Oxygen <=> Iminoglycine + Hydrogen peroxide (R07463, EC 1.4.3.19). Catalysed by glycine oxidase: BleG1_1543.
Step 4: 1-Deoxy-D-xylulose 5-phosphate + Iminoglycine + Thiocarboxy-[sulfur-carrier protein] => 2-[(2R,5Z)-2-Carboxy-4-methylthiazol-5(2H)-ylidene]ethyl phosphate. 1-Deoxy-D-xylulose 5-phosphate + Iminoglycine + Thiocarboxy-[sulfur-carrier protein] <=> 2-[(2R,5Z)-2-Carboxy-4-methylthiazol-5(2H)-ylidene]ethyl phosphate + Sulfur-carrier protein + 2 H2O (R10247, EC 2.8.1.10). Catalysed by thiazole synthase: BleG1_1542.
Step 5: 2-[(2R,5Z)-2-Carboxy-4-methylthiazol-5(2H)-ylidene]ethyl phosphate => 2-(2-Carboxy-4-methylthiazol-5-yl)ethyl phosphate. Reaction R09977. No gene is listed for this step.
Step 6: New starting compound: Aminoimidazole ribotide => 4-Amino-2-methyl-5-(phosphooxymethyl)pyrimidine. Aminoimidazole ribotide + S-Adenosyl-L-methionine <=> 4-Amino-2-methyl-5-(phosphooxymethyl)pyrimidine + 5'-Deoxyadenosine + L-Methionine + Formate + CO (R03472, EC 4.1.99.17). Catalysed by phosphomethylpyrimidine synthase: BleG1_1784.
Step 7: 4-Amino-2-methyl-5-(phosphooxymethyl)pyrimidine => 4-Amino-5-hydroxymethyl-2-methylpyrimidine diphosphate. ATP + 4-Amino-2-methyl-5-(phosphooxymethyl)pyrimidine <=> ADP + 4-Amino-5-hydroxymethyl-2-methylpyrimidine diphosphate (R04509, EC 2.7.4.7). Catalysed by hydroxymethylpyrimidine/phosphomethylpyrimidine kinase: BleG1_1428, BleG1_1544.
Step 8: 4-Amino-5-hydroxymethyl-2-methylpyrimidine diphosphate + 2-(2-Carboxy-4-methylthiazol-5-yl)ethyl phosphate => Thiamin monophosphate. 4-Amino-5-hydroxymethyl-2-methylpyrimidine diphosphate + 2-(2-Carboxy-4-methylthiazol-5-yl)ethyl phosphate <=> Thiamin monophosphate + Diphosphate + CO2 (R10712, EC 2.5.1.3). Catalysed by thiamine-phosphate pyrophosphorylase: BleG1_1540.
Step 9: Thiamin monophosphate => Thiamin diphosphate. ATP + Thiamin monophosphate <=> ADP + Thiamin diphosphate (R00617, EC 2.7.4.16). Catalysed by thiamine-monophosphate kinase: BleG1_3177.

Reaction sequence 15
Step 1: L-Glutamine => Carbamoyl phosphate. 2 ATP + L-Glutamine + HCO3- + H2O <=> 2 ADP + Orthophosphate + L-Glutamate + Carbamoyl phosphate (R00575, EC 6.3.5.5). Catalysed by carbamoyl-phosphate synthase large subunit: BleG1_2318, BleG1_2551; carbamoyl-phosphate synthase small subunit: BleG1_2319, BleG1_2552.
Step 2: Carbamoyl phosphate => N-Carbamoyl-L-aspartate. Carbamoyl phosphate + L-Aspartate <=> Orthophosphate + N-Carbamoyl-L-aspartate (R01397, EC 2.1.3.2). Catalysed by aspartate carbamoyltransferase catalytic subunit: BleG1_2321.
Step 3: N-Carbamoyl-L-aspartate => (S)-Dihydroorotate. (S)-Dihydroorotate + H2O <=> N-Carbamoyl-L-aspartate (R01993, EC 3.5.2.3). Catalysed by dihydroorotase: BleG1_1837, BleG1_2320.
Step 4: (S)-Dihydroorotate => Orotate. (S)-Dihydroorotate + NAD+ <=> Orotate + H+ + NADH (R01869, EC 1.3.1.14). Catalysed by dihydroorotate dehydrogenase electron transfer subunit: BleG1_2317; dihydroorotate dehydrogenase (NAD+) catalytic subunit: BleG1_2316.
Step 5: Orotate + 5-Phospho-alpha-D-ribose 1-diphosphate => Orotidine 5'-phosphate. Orotidine 5'-phosphate + Diphosphate <=> Orotate + 5-Phospho-alpha-D-ribose 1-diphosphate (R01870, EC 2.4.2.10). Catalysed by orotate phosphoribosyltransferase: BleG1_2314.
Step 6: Orotidine 5'-phosphate => UMP. Orotidine 5'-phosphate <=> UMP + CO2 (R00965, EC 4.1.1.23). Catalysed by orotidine-5'-phosphate decarboxylase: BleG1_2315.

Reaction sequence 16 (genes listed for only part of it)
Step 1: L-Tryptophan => L-Formylkynurenine. L-Tryptophan + Oxygen <=> L-Formylkynurenine (R00678, EC 1.13.11.11). Catalysed by tryptophan 2,3-dioxygenase: BleG1_1689.
Step 2: L-Formylkynurenine => L-Kynurenine. L-Formylkynurenine + H2O <=> Formate + L-Kynurenine (R01959, EC 3.5.1.9). Catalysed by arylformamidase: BleG1_1690.
Step 3: L-Kynurenine => 3-Hydroxy-L-kynurenine. Reaction R01960. No gene is listed for this step.
Step 4: 3-Hydroxy-L-kynurenine => 3-Hydroxyanthranilate. 3-Hydroxy-L-kynurenine + H2O <=> 3-Hydroxyanthranilate + L-Alanine (R02668, EC 3.7.1.3). Catalysed by kynureninase: BleG1_1691.
Step 5: 3-Hydroxyanthranilate => 2-Amino-3-carboxymuconate semialdehyde. Reaction R02665. No gene is listed for this step.
Step 6: 2-Amino-3-carboxymuconate semialdehyde => Quinolinate. Quinolinate + H2O <=> 2-Amino-3-carboxymuconate semialdehyde (R04293). Non-enzymatic.
Step 7: Quinolinate => Nicotinate D-ribonucleotide. Reaction R03348 (BleG1_1363), as in step 3 of reaction sequence 5.
Step 8: Nicotinate D-ribonucleotide => Deamino-NAD+. Reaction R03005 (BleG1_1445), as in step 4 of reaction sequence 5.
Step 9: Deamino-NAD+ => NAD+. Reaction R00189 (BleG1_2142), as in step 5 of reaction sequence 5.

Reaction sequence 17 (genes listed for only part of it)
Step 1: Chorismate => 3-[(1-Carboxyvinyl)oxy]benzoate. Reaction R10666. No gene is listed for this step.
Step 2: 3-[(1-Carboxyvinyl)oxy]benzoate => 6-Amino-6-deoxyfutalosine. S-Adenosyl-L-methionine + 3-[(1-Carboxyvinyl)oxy]benzoate + H2O <=> 6-Amino-6-deoxyfutalosine + L-Methionine + HCO3- (R10667, EC 2.5.1.120). Catalysed by aminodeoxyfutalosine synthase: BleG1_2931.
Step 3: 6-Amino-6-deoxyfutalosine => Futalosine. Reaction R10695. No gene is listed for this step.
Step 4: Futalosine => Dehypoxanthine futalosine. Futalosine + H2O <=> Dehypoxanthine futalosine + Hypoxanthine (R08587, EC 3.2.2.26). Catalysed by futalosine hydrolase: BleG1_0976.
Step 5: Dehypoxanthine futalosine => Cyclic dehypoxanthine futalosine. Dehypoxanthine futalosine + S-Adenosyl-L-methionine <=> Cyclic dehypoxanthine futalosine + 5'-Deoxyadenosine + L-Methionine (R08588, EC 1.21.98.1). Catalysed by cyclic dehypoxanthinyl futalosine synthase: BleG1_2692.
Step 6: Cyclic dehypoxanthine futalosine => 1,4-Dihydroxy-6-naphthoate. Cyclic dehypoxanthine futalosine <=> 1,4-Dihydroxy-6-naphthoate + Glycerone (R08589, EC 4.1.99.29). Catalysed by 5,8-dihydroxy-2-naphthoate synthase: BleG1_0977.

Reaction sequence 18 (genes listed for only part of it)
Step 1: Tetrahydrofolate => 5,10-Methylenetetrahydrofolate. 5,10-Methylenetetrahydrofolate + Glycine + H2O <=> Tetrahydrofolate + L-Serine (R00945, EC 2.1.2.1). Catalysed by glycine hydroxymethyltransferase: BleG1_3722.
Step 2: 5,10-Methylenetetrahydrofolate <=> 5,10-Methenyltetrahydrofolate. 5,10-Methylenetetrahydrofolate + NADP+ <=> 5,10-Methenyltetrahydrofolate + NADPH (R01220, EC 1.5.1.5). Catalysed by methylenetetrahydrofolate dehydrogenase (NADP+) / methenyltetrahydrofolate cyclohydrolase: BleG1_0846.
Step 3: 5,10-Methenyltetrahydrofolate <=> 10-Formyltetrahydrofolate. 5,10-Methenyltetrahydrofolate + H2O <=> 10-Formyltetrahydrofolate + H+ (R01655, EC 3.5.4.9). Catalysed by methylenetetrahydrofolate dehydrogenase (NADP+) / methenyltetrahydrofolate cyclohydrolase: BleG1_0846.
Step 4: 10-Formyltetrahydrofolate => Tetrahydrofolate. Reaction R00943. No gene is listed for this step.

Further reactions
- Sirohydrochlorin => Cobalt-sirohydrochlorin. Sirohydrochlorin + Cobalt ion <=> Cobalt-sirohydrochlorin + 2 H+ (R05807, EC 4.99.1.3). Catalysed by sirohydrochlorin cobaltochelatase: BleG1_0797.
- 1,4-Dihydroxy-2-naphthoyl-CoA => 1,4-Dihydroxy-2-naphthoate. 1,4-Dihydroxy-2-naphthoyl-CoA + H2O <=> 1,4-Dihydroxy-2-naphthoate + CoA (R07262, EC 3.1.2.28). Catalysed by 1,4-dihydroxy-2-naphthoyl-CoA hydrolase: BleG1_0876.
- 1,4-Dihydroxy-2-naphthoate + all-trans-Polyprenyl diphosphate => Demethylmenaquinol. all-trans-Polyprenyl diphosphate + 1,4-Dihydroxy-2-naphthoate <=> Demethylmenaquinol + Diphosphate + CO2 (R10757, EC 2.5.1.74). Catalysed by 1,4-dihydroxy-2-naphthoate polyprenyltransferase: BleG1_1265.
- Demethylmenaquinol => Menaquinol. Demethylmenaquinol + S-Adenosyl-L-methionine <=> Menaquinol + S-Adenosyl-L-homocysteine (R09736, EC 2.1.1.163). Catalysed by demethylmenaquinone methyltransferase / 2-methoxy-6-polyprenyl-1,4-benzoquinol methylase: BleG1_2034.
- 4-Hydroxybenzoate + all-trans-Polyprenyl diphosphate => 4-Hydroxy-3-polyprenylbenzoate. all-trans-Polyprenyl diphosphate + 4-Hydroxybenzoate <=> 4-Hydroxy-3-polyprenylbenzoate + Diphosphate (R05000, EC 2.5.1.39). Catalysed by 4-hydroxybenzoate polyprenyltransferase: BleG1_2033.
- 4-Hydroxy-3-polyprenylbenzoate => 2-Polyprenylphenol. 2-Polyprenylphenol + CO2 <=> 4-Hydroxy-3-polyprenylbenzoate (R04985, EC 4.1.1.98). Catalysed by 4-hydroxy-3-polyprenylbenzoate decarboxylase: BleG1_3908; flavin prenyltransferase: BleG1_2993.
- 2-Methoxy-6-all-trans-polyprenyl-1,4-benzoquinol => 5-Methoxy-2-methyl-3-(all-trans-polyprenyl)benzene-1,4-diol. S-Adenosyl-L-methionine + 2-Methoxy-6-all-trans-polyprenyl-1,4-benzoquinol <=> S-Adenosyl-L-homocysteine + 5-Methoxy-2-methyl-3-(all-trans-polyprenyl)benzene-1,4-diol (R09737, EC 2.1.1.201). Catalysed by demethylmenaquinone methyltransferase / 2-methoxy-6-polyprenyl-1,4-benzoquinol methylase: BleG1_2034.
- Cob(II)yrinate a,c diamide => Adenosyl cobyrinate a,c diamide. 2 ATP + 2 Cob(II)yrinate a,c diamide + [Reduced NADPH---hemoprotein reductase] <=> 2 Triphosphate + 2 Adenosyl cobyrinate a,c diamide + [Oxidized NADPH---hemoprotein reductase] (R12184, EC 2.5.1.17). Catalysed by cob(I)alamin adenosyltransferase: BleG1_2077, BleG1_2967.
- D-Fructose 6-phosphate => D-Mannose 6-phosphate. D-Mannose 6-phosphate <=> D-Fructose 6-phosphate (R00772, EC 5.3.1.8). Catalysed by mannose-6-phosphate isomerase: BleG1_0917.
- D-Glucose 1-phosphate => UDP-glucose. UTP + D-Glucose 1-phosphate <=> Diphosphate + UDP-glucose (R00289, EC 2.7.7.9). Catalysed by UTP--glucose-1-phosphate uridylyltransferase: BleG1_3491.
- UDP-glucose => UDP-glucuronate. UDP-glucose + H2O + 2 NAD+ <=> UDP-glucuronate + 2 NADH + 2 H+ (R00286, EC 1.1.1.22). Catalysed by UDPglucose 6-dehydrogenase: BleG1_3898.
- 2-Oxo-3-hydroxy-4-phosphobutanoate <=> O-Phospho-4-hydroxy-L-threonine. O-Phospho-4-hydroxy-L-threonine + 2-Oxoglutarate <=> 2-Oxo-3-hydroxy-4-phosphobutanoate + L-Glutamate (R05085, EC 2.6.1.52). Catalysed by phosphoserine aminotransferase: BleG1_1346.
- Thiamin monophosphate => Thiamine. Thiamin monophosphate + H2O <=> Thiamine + Orthophosphate (R02135, EC 3.1.3.1). Catalysed by alkaline phosphatase: BleG1_3809.
- 3-Aminopropanal => beta-Alanine. 3-Aminopropanal + NAD+ + H2O <=> beta-Alanine + NADH + H+ (R00904, EC 1.2.1.3). Catalysed by aldehyde dehydrogenase (NAD+): BleG1_1169, BleG1_3881.
- [Lipoyl-carrier protein E2]-N6-octanoyl-L-lysine => Enzyme N6-(dihydrolipoyl)lysine. [Lipoyl-carrier protein E2]-N6-octanoyl-L-lysine + [Fe-S] cluster scaffold protein carrying a [4Fe-4S]2+ cluster + 2 S-Adenosyl-L-methionine + 2 Reduced [2Fe-2S] ferredoxin + 8 H+ <=> Enzyme N6-(dihydrolipoyl)lysine + [Fe-S] cluster scaffold protein + 2 Hydrogen sulfide + 4 Fe2+ + 2 L-Methionine + 2 5'-Deoxyadenosine + 2 Oxidized [2Fe-2S] ferredoxin (R12423, EC 2.8.1.8). Catalysed by lipoyl synthase: BleG1_2949.
- D-Ribose 5-phosphate + D-Glyceraldehyde 3-phosphate + L-Glutamine => Pyridoxal phosphate. D-Ribose 5-phosphate + D-Glyceraldehyde 3-phosphate + L-Glutamine <=> Pyridoxal phosphate + L-Glutamate + 3 H2O + Orthophosphate (R10089, EC 4.3.3.6). Catalysed by pyridoxal 5'-phosphate synthase pdxS subunit: BleG1_1097; pyridoxal 5'-phosphate synthase pdxT subunit: BleG1_1098.
- 4-Amino-4-deoxychorismate => 4-Aminobenzoate. 4-Amino-4-deoxychorismate <=> 4-Aminobenzoate + Pyruvate (R05553, EC 4.1.3.38). Catalysed by 4-amino-4-deoxychorismate lyase: BleG1_4099.
- Phylloquinone => Phylloquinol. Phylloquinone + NADH + H+ <=> Phylloquinol + NAD+ (R03816, EC 1.6.5.2). Catalysed by NAD(P)H dehydrogenase (quinone): BleG1_0169.
- Heme => Heme O. Heme + H2O + trans,trans-Farnesyl diphosphate <=> Heme O + Diphosphate (R07411, EC 2.5.1.141). Catalysed by heme o synthase: BleG1_2816.
- Heme O => Heme A. Heme O + H2O + 2 Acceptor <=> Heme A + 2 Reduced acceptor (R07412, EC 1.17.99.9). Catalysed by heme a synthase: BleG1_0507, BleG1_2377.
- GTP => 7,8-Dihydroneopterin 3'-triphosphate. GTP + H2O <=> 7,8-Dihydroneopterin 3'-triphosphate + Formate (R00424, EC 3.5.4.16). Catalysed by GTP cyclohydrolase IA: BleG1_2037; GTP cyclohydrolase IB: BleG1_0683.
- 7,8-Dihydroneopterin 3'-triphosphate => 6-Pyruvoyltetrahydropterin. 7,8-Dihydroneopterin 3'-triphosphate <=> 6-Pyruvoyltetrahydropterin + Triphosphate (R04286, EC 4.2.3.12). Catalysed by 6-pyruvoyltetrahydropterin/6-carboxytetrahydropterin synthase: BleG1_2117.
- 4-Methyl-5-(2-phosphooxyethyl)thiazole + 4-Amino-5-hydroxymethyl-2-methylpyrimidine diphosphate => Thiamin monophosphate. 4-Amino-5-hydroxymethyl-2-methylpyrimidine diphosphate + 4-Methyl-5-(2-phosphooxyethyl)thiazole <=> Diphosphate + Thiamin monophosphate (R03223, EC 2.5.1.3). Catalysed by thiamine-phosphate pyrophosphorylase: BleG1_1540.
- Menaquinone => Menaquinol. Menaquinone + H+ + NADH <=> Menaquinol + NAD+ (R02964, EC 1.6.5.2). Catalysed by NAD(P)H dehydrogenase (quinone): BleG1_0169.
- NAD+ => NADP+. ATP + NAD+ <=> ADP + NADP+ (R00104, EC 2.7.1.23). Catalysed by NAD+ kinase: BleG1_2513.
- Dihydrofolate <=> Folate. Dihydrofolate + NAD+ <=> Folate + NADH + H+ (R02235, EC 1.5.1.3). Catalysed by dihydrofolate reductase: BleG1_2953.
- Folate => Tetrahydrofolate. Tetrahydrofolate + 2 NAD+ <=> Folate + 2 NADH + 2 H+ (R00937, EC 1.5.1.3). Catalysed by dihydrofolate reductase: BleG1_2953.
- Tetrahydrofolate <=> THF-L-glutamate. ATP + Tetrahydrofolate + L-Glutamate <=> ADP + Orthophosphate + THF-L-glutamate (R00942, EC 6.3.2.17). Catalysed by dihydrofolate synthase / folylpolyglutamate synthase: BleG1_2611.
- Folate => Tetrahydrofolate. Tetrahydrofolate + 2 NADP+ <=> Folate + 2 NADPH + 2 H+ (R00940, EC 1.5.1.3). Catalysed by dihydrofolate reductase: BleG1_2953.
- Dihydrofolate <=> Folate. Dihydrofolate + NADP+ <=> Folate + NADPH + H+ (R02236, EC 1.5.1.3). Catalysed by dihydrofolate reductase: BleG1_2953.
- Thiamine => 5-(2-Hydroxyethyl)-4-methylthiazole + 4-Amino-5-hydroxymethyl-2-methylpyrimidine. Thiamine + H2O <=> 4-Amino-5-hydroxymethyl-2-methylpyrimidine + 5-(2-Hydroxyethyl)-4-methylthiazole + H+ (R02133, EC 3.5.99.2). Catalysed by thiaminase (transcriptional activator TenA): BleG1_3282, BleG1_3325.
- 4-Amino-5-hydroxymethyl-2-methylpyrimidine => 4-Amino-2-methyl-5-(phosphooxymethyl)pyrimidine. ATP + 4-Amino-5-hydroxymethyl-2-methylpyrimidine <=> ADP + 4-Amino-2-methyl-5-(phosphooxymethyl)pyrimidine (R03471, EC 2.7.1.49). Catalysed by hydroxymethylpyrimidine/phosphomethylpyrimidine kinase: BleG1_1428, BleG1_1544.
- 5-(2-Hydroxyethyl)-4-methylthiazole => 4-Methyl-5-(2-phosphooxyethyl)thiazole. ATP + 5-(2-Hydroxyethyl)-4-methylthiazole <=> ADP + 4-Methyl-5-(2-phosphooxyethyl)thiazole (R04448, EC 2.7.1.50). Catalysed by hydroxyethylthiazole kinase: BleG1_2908.
- Enzyme N6-(dihydrolipoyl)lysine <=> Enzyme N6-(lipoyl)lysine. Enzyme N6-(dihydrolipoyl)lysine + NAD+ <=> Enzyme N6-(lipoyl)lysine + NADH + H+ (R07618, EC 1.8.1.4). Catalysed by dihydrolipoyl dehydrogenase: BleG1_2399, BleG1_2431.
- Pyridoxal <=> Pyridoxal phosphate. ATP + Pyridoxal <=> ADP + Pyridoxal phosphate (R00174, EC 2.7.1.35). Catalysed by pyridoxine kinase: BleG1_3790.
- L-Methionine => S-Adenosyl-L-methionine. Orthophosphate + Diphosphate + S-Adenosyl-L-methionine <=> ATP + L-Methionine + H2O (R00177, EC 2.5.1.6). Catalysed by S-adenosylmethionine synthetase: BleG1_2793.
- Nicotinate => Nicotinate D-ribonucleotide. Nicotinate D-ribonucleotide + Diphosphate + ADP + Orthophosphate <=> Nicotinate + 5-Phospho-alpha-D-ribose 1-diphosphate + ATP + H2O + H+ (R01724, EC 6.3.4.21). Catalysed by nicotinate phosphoribosyltransferase: BleG1_3826.
- Cob(I)alamin => Cobamide coenzyme. ATP + Cob(I)alamin <=> Triphosphate + Cobamide coenzyme (R01492, EC 2.5.1.17). Catalysed by cob(I)alamin adenosyltransferase: BleG1_2077, BleG1_2967.
- Pyridoxine <=> Pyridoxine phosphate. ATP + Pyridoxine <=> ADP + Pyridoxine phosphate (R01909, EC 2.7.1.35). Catalysed by pyridoxine kinase: BleG1_3790.
- L-Cysteine => [Enzyme]-S-sulfanylcysteine. [Enzyme]-cysteine + L-Cysteine <=> [Enzyme]-S-sulfanylcysteine + L-Alanine (R07460, EC 2.8.1.7). Catalysed by cysteine desulfurase: BleG1_1361, BleG1_1399, BleG1_2743.
- Octanoic acid => [Lipoyl-carrier protein E2]-N6-octanoyl-L-lysine. ATP + Octanoic acid + Lipoyl-carrier protein E2 <=> [Lipoyl-carrier protein E2]-N6-octanoyl-L-lysine + AMP + Diphosphate (R12429, EC 6.3.1.20). Catalysed by lipoate---protein ligase: BleG1_1419.
- 7,8-Dihydrobiopterin => Tetrahydrobiopterin. Tetrahydrobiopterin + NADP+ <=> 7,8-Dihydrobiopterin + NADPH + H+ (R11765, EC 1.5.1.3). Catalysed by dihydrofolate reductase: BleG1_2953.
- THF-polyglutamate <=> THF-polyglutamate. ATP + THF-polyglutamate(n) + L-Glutamate <=> ADP + Orthophosphate + THF-polyglutamate(n+1) (R04241, EC 6.3.2.17). Catalysed by dihydrofolate synthase / folylpolyglutamate synthase: BleG1_2611.

The pathway described above: Biosynthesis of cofactors - Shouchella lehensis
KEGG pathway ble01240

Modules complete in this genome
- Riboflavin biosynthesis, plants and bacteria, GTP => riboflavin/FMN/FAD (M00125)
- Tetrahydrofolate biosynthesis, GTP => THF (M00126)
- Adenine ribonucleotide biosynthesis, IMP => ADP,ATP (M00049)
- Pyrimidine ribonucleotide biosynthesis, UMP => UDP/UTP,CDP/CTP (M00052)
- NAD biosynthesis, aspartate => quinolinate => NAD (M00115)
- Pantothenate biosynthesis, valine/L-aspartate => pantothenate (M00119)
- Coenzyme A biosynthesis, pantothenate => CoA (M00120)
- Lipoic acid biosynthesis, animals and bacteria, octanoyl-ACP => dihydrolipoyl-H => dihydrolipoyl-E2 (M00883)
- Molybdenum cofactor biosynthesis, GTP => molybdenum cofactor (M00880)
- Heme biosynthesis, bacteria, glutamyl-tRNA => coproporphyrin III => heme (M00926)
- Pyridoxal phosphate biosynthesis, R5P + glyceraldehyde-3P + glutamine => pyridoxal-P (M00916)
